One subsystem of 382_genome (pavan-kumar-s/community_modelling), a genome-scale metabolic model of an organism or community that the file does not name: 5 reactions and 6 genes.

1. 3-oxoadipate:NAD+ oxidoreductase, EC 1.3.1.32
   H+ + NADH + Maleylacetate -> NAD + 3-Oxoadipate  (cytosol)
   Genes: NODE_1_3634426_3632957 or NODE_1_2304621_2303086 or NODE_1_39942_41363 or NODE_1_1273578_1275023 or NODE_1_16420_17856 or NODE_1_124058_122715

2. 3-oxoadipate:NADP+ oxidoreductase, EC 1.3.1.32
   H+ + NADPH + Maleylacetate -> NADP + 3-Oxoadipate  (cytosol)
   Genes: NODE_1_3634426_3632957 or NODE_1_2304621_2303086 or NODE_1_39942_41363 or NODE_1_1273578_1275023 or NODE_1_16420_17856 or NODE_1_124058_122715

3. vanillin:NAD oxidoreductase, EC 1.2.1.67
   H2O + NAD + Vanillin -> 2 H+ + NADH + Vanillate  (cytosol)
   Genes: NODE_1_1273578_1275023

4. Vanillin: NAD oxidoreductase (34dhbald), EC 1.2.1.67
   H2O + NAD + Protocatechualdehyde <-> H+ + NADH + Protocatechuate  (cytosol)
   Genes: NODE_1_1273578_1275023

5. maleylacetate reductase, EC 1.3.1.32
   H+ + NADH + 5-Methylmaleylacetate -> NAD + 2-Methyl-3-oxoadipate  (cytosol)
   Genes: NODE_1_3634426_3632957 or NODE_1_2304621_2303086 or NODE_1_39942_41363 or NODE_1_1273578_1275023 or NODE_1_16420_17856 or NODE_1_124058_122715

Genes: NODE_1_3634426_3632957, NODE_1_2304621_2303086, NODE_1_39942_41363, NODE_1_1273578_1275023, NODE_1_16420_17856, NODE_1_124058_122715

Subsystem: pinoresinol degradation